A KEGG organism pathway
Organism: Dyella sp. GSA-30 (Prokaryotes > Bacteria > other Gammaproteobacteria > Dyella) (part 7 of 8)
Genes are placed on KEGG's reference pathway by orthology. The organism may not use every step.

## Further reactions
- Thiamin diphosphate <=> Thiamin monophosphate. Thiamin diphosphate + H2O <=> Thiamin monophosphate + Orthophosphate (R00615, EC 3.6.1.-). Catalysed by ribosome biogenesis GTPase / thiamine phosphate phosphatase: rsgA.
- Thiamin diphosphate <=> Thiamin triphosphate. Thiamin diphosphate + ADP <=> Thiamin triphosphate + AMP (R11319, EC 2.7.4.3). Catalysed by adenylate kinase: adk.
- 1-Phosphatidyl-D-myo-inositol <=> Inositol 1-phosphate. 1-Phosphatidyl-D-myo-inositol + H2O <=> Inositol 1-phosphate + 1,2-Diacyl-sn-glycerol (R03332, EC 3.1.4.3, 4.6.1.13). Catalysed by phospholipase C: DYGSA30_20350, DYGSA30_31700, DYGSA30_45750; 1-phosphatidylinositol phosphodiesterase: DYGSA30_25540.
- Inositol 1-phosphate <=> myo-Inositol. Inositol 1-phosphate + H2O <=> myo-Inositol + Orthophosphate (R01185, EC 3.1.3.25). Catalysed by myo-inositol-1(or 4)-monophosphatase: suhB.
- myo-Inositol <=> 2,4,6/3,5-Pentahydroxycyclohexanone. myo-Inositol + NAD+ <=> 2,4,6/3,5-Pentahydroxycyclohexanone + NADH + H+ (R01183, EC 1.1.1.18). Catalysed by myo-inositol 2-dehydrogenase / D-chiro-inositol 1-dehydrogenase: DYGSA30_11610, DYGSA30_11620.
- 2,4,6/3,5-Pentahydroxycyclohexanone <=> 3D-3,5/4-Trihydroxycyclohexane-1,2-dione. 2,4,6/3,5-Pentahydroxycyclohexanone <=> 3D-3,5/4-Trihydroxycyclohexane-1,2-dione + H2O (R02782, EC 4.2.1.44). Catalysed by inosose dehydratase: DYGSA30_11540.
- 3D-3,5/4-Trihydroxycyclohexane-1,2-dione <=> 5-Deoxy-D-glucuronate. 3D-3,5/4-Trihydroxycyclohexane-1,2-dione + H2O <=> 5-Deoxy-D-glucuronate (R08603, EC 3.7.1.22). Catalysed by 3D-(3,5/4)-trihydroxycyclohexane-1,2-dione acylhydrolase (decyclizing): DYGSA30_11550.
- 5-Deoxy-D-glucuronate <=> 2-Deoxy-5-keto-D-gluconic acid (R08503, EC 5.3.1.30). Catalysed by 5-deoxy-glucuronate isomerase: DYGSA30_11530.
- Menaquinone <=> Menaquinol. Menaquinone + H+ + NADH <=> Menaquinol + NAD+ (R02964, EC 1.6.5.2). Catalysed by NAD(P)H dehydrogenase (quinone): DYGSA30_30310, DYGSA30_39970; NAD(P)H dehydrogenase (quinone): DYGSA30_42390.
- 2-Polyprenyl-6-methoxyphenol <=> 2-Polyprenyl-6-methoxy-1,4-benzoquinone. 2-Polyprenyl-6-methoxyphenol + Oxygen <=> 2-Polyprenyl-6-methoxy-1,4-benzoquinone + H2O (R08773, EC 1.14.13.-). Catalysed by 2-octaprenyl-6-methoxyphenol hydroxylase: ubiH.
- 2-Polyprenyl-6-methoxy-1,4-benzoquinone <=> 2-Polyprenyl-3-methyl-6-methoxy-1,4-benzoquinone. 2-Polyprenyl-6-methoxy-1,4-benzoquinone + S-Adenosyl-L-methionine <=> 2-Polyprenyl-3-methyl-6-methoxy-1,4-benzoquinone + S-Adenosyl-L-homocysteine (R08774). Catalysed by demethylmenaquinone methyltransferase / 2-methoxy-6-polyprenyl-1,4-benzoquinol methylase: ubiE.
- 2-Polyprenyl-3-methyl-6-methoxy-1,4-benzoquinone <=> 2-Polyprenyl-3-methyl-5-hydroxy-6-methoxy-1,4-benzoquinone. 2-Polyprenyl-3-methyl-6-methoxy-1,4-benzoquinone + Reduced acceptor + Oxygen <=> 2-Polyprenyl-3-methyl-5-hydroxy-6-methoxy-1,4-benzoquinone + Acceptor + H2O (R08775, EC 1.14.13.-). Catalysed by 3-demethoxyubiquinol 3-hydroxylase: coq7.
- Links Ubiquinol and Ubiquinone. 2 Ubiquinol + Oxygen + 4 H+ <=> 2 Ubiquinone + 2 H2O + 4 H+ (R11325, EC 7.1.1.7). Catalysed by cytochrome bd ubiquinol oxidase subunit I: cydA-2 (DYGSA30_01460); cytochrome bd ubiquinol oxidase subunit II: cydB (DYGSA30_01470).
- Links Ubiquinol and Ubiquinone. 2 Ubiquinol + Oxygen + 8 H+ <=> 2 Ubiquinone + 2 H2O + 8 H+ (R11335, EC 7.1.1.3). Catalysed by cytochrome o ubiquinol oxidase subunit II: DYGSA30_33660, cyoA-2 (DYGSA30_38180); cytochrome o ubiquinol oxidase subunit I: DYGSA30_33670, cyoB (DYGSA30_38170).
- meso-2,6-Diaminoheptanedioate <=> UDP-N-acetylmuramoyl-L-alanyl-gamma-D-glutamyl-meso-2,6-diaminopimelate. ATP + UDP-N-acetylmuramoyl-L-alanyl-D-glutamate + meso-2,6-Diaminoheptanedioate <=> ADP + Orthophosphate + UDP-N-acetylmuramoyl-L-alanyl-gamma-D-glutamyl-meso-2,6-diaminopimelate (R02788, EC 6.3.2.13). Catalysed by UDP-N-acetylmuramoyl-L-alanyl-D-glutamate--2,6-diaminopimelate ligase: murE (DYGSA30_46850).
- UDP-N-acetylmuramoyl-L-alanyl-gamma-D-glutamyl-meso-2,6-diaminopimelate <=> UDP-N-acetylmuramoyl-L-alanyl-D-glutamyl-6-carboxy-L-lysyl-D-alanyl-D-alanine. ATP + UDP-N-acetylmuramoyl-L-alanyl-gamma-D-glutamyl-meso-2,6-diaminopimelate + D-Alanyl-D-alanine <=> ADP + Orthophosphate + UDP-N-acetylmuramoyl-L-alanyl-D-glutamyl-6-carboxy-L-lysyl-D-alanyl-D-alanine (R04617, EC 6.3.2.10). Catalysed by UDP-N-acetylmuramoyl-tripeptide--D-alanyl-D-alanine ligase: murF (DYGSA30_46840).
- UDP-N-acetylmuramoyl-L-alanyl-D-glutamyl-6-carboxy-L-lysyl-D-alanyl-D-alanine <=> Undecaprenyl-diphospho-N-acetylmuramoyl-L-alanyl-D-glutamyl-meso-2,6-diaminopimeloyl-D-alanyl-D-alanine. UDP-N-acetylmuramoyl-L-alanyl-D-glutamyl-6-carboxy-L-lysyl-D-alanyl-D-alanine + di-trans,poly-cis-Undecaprenyl phosphate <=> UMP + Undecaprenyl-diphospho-N-acetylmuramoyl-L-alanyl-D-glutamyl-meso-2,6-diaminopimeloyl-D-alanyl-D-alanine (R05630, EC 2.7.8.13). Catalysed by phospho-N-acetylmuramoyl-pentapeptide-transferase: mraY (DYGSA30_46830).
- Undecaprenyl-diphospho-N-acetylmuramoyl-L-alanyl-D-glutamyl-meso-2,6-diaminopimeloyl-D-alanyl-D-alanine <=> Undecaprenyl-diphospho-N-acetylmuramoyl-(N-acetylglucosamine)-L-alanyl-D-glutamyl-meso-2,6-diaminopimeloyl-D-alanyl-D-alanine. Undecaprenyl-diphospho-N-acetylmuramoyl-L-alanyl-D-glutamyl-meso-2,6-diaminopimeloyl-D-alanyl-D-alanine + UDP-N-acetyl-alpha-D-glucosamine <=> Undecaprenyl-diphospho-N-acetylmuramoyl-(N-acetylglucosamine)-L-alanyl-D-glutamyl-meso-2,6-diaminopimeloyl-D-alanyl-D-alanine + UDP (R05032, EC 2.4.1.227). Catalysed by UDP-N-acetylglucosamine--N-acetylmuramyl-(pentapeptide) pyrophosphoryl-undecaprenol N-acetylglucosamine transferase: murG (DYGSA30_46810).
- UDP-glucose <=> D-Glucose 1-phosphate. UDP-glucose + H2O <=> UMP + D-Glucose 1-phosphate (R00287, EC 3.6.1.9). Catalysed by nucleoside triphosphate diphosphatase: mazG.
- Sucrose <=> D-Glucose + D-Fructose. Sucrose + H2O <=> D-Fructose + D-Glucose (R00801, EC 3.2.1.20). Catalysed by alpha-glucosidase: aglA (DYGSA30_13110).
- UDP-glucose <=> alpha,alpha'-Trehalose 6-phosphate. UDP-glucose + alpha-D-Glucose 6-phosphate <=> UDP + alpha,alpha'-Trehalose 6-phosphate (R02737, EC 2.4.1.15). Catalysed by trehalose 6-phosphate synthase: ostA (DYGSA30_45810).
- Cellobiose <=> D-Glucose. Cellobiose + H2O <=> 2 D-Glucose (R00306, EC 3.2.1.21). Catalysed by beta-glucosidase: DYGSA30_29270, celD, bglS; beta-glucosidase: DYGSA30_12600.
- Cellodextrin <=> Cellobiose. Cellodextrin + (n-2) H2O <=> (n-2) D-Glucose + Cellobiose (R02887, EC 3.2.1.21). Catalysed by beta-glucosidase: DYGSA30_29270, celD, bglS; beta-glucosidase: DYGSA30_12600.
- beta-D-Glucoside <=> D-Glucose. beta-D-Glucoside + H2O <=> D-Glucose + ROH (R03527, EC 3.2.1.21). Catalysed by beta-glucosidase: DYGSA30_29270, celD, bglS; beta-glucosidase: DYGSA30_12600.
- D-Glucuronolactone <=> D-Glucarate. D-Glucuronolactone + NAD+ + 2 H2O <=> D-Glucarate + NADH + H+ (R02957, EC 1.2.1.3). Catalysed by aldehyde dehydrogenase (NAD+): DYGSA30_13460.
- L-Arabinono-1,4-lactone <=> L-Arabinonate. L-Arabinono-1,4-lactone + H2O <=> L-Arabinonate (R02526, EC 3.1.1.15). Catalysed by L-arabinonolactonase: DYGSA30_12190.
- O-Succinyl-L-homoserine <=> 2-Oxobutanoate. O-Succinyl-L-homoserine + H2O <=> 2-Oxobutanoate + Succinate + Ammonia (R00999, EC 2.5.1.48). Catalysed by cystathionine gamma-synthase: metB_2.
- O-Succinyl-L-homoserine <=> L-Homocysteine. O-Succinyl-L-homoserine + Hydrogen sulfide <=> L-Homocysteine + Succinate (R01288, EC 2.5.1.48). Catalysed by cystathionine gamma-synthase: metB_2.
- Indole-3-acetaldehyde <=> Indole-3-acetate. Indole-3-acetaldehyde + NAD+ + H2O <=> Indole-3-acetate + NADH + H+ (R02678, EC 1.2.1.3). Catalysed by aldehyde dehydrogenase (NAD+): DYGSA30_13460.
- (Indol-3-yl)acetamide <=> Indole-3-acetate. (Indol-3-yl)acetamide + H2O <=> Indole-3-acetate + Ammonia (R03096, EC 3.5.1.4). Catalysed by amidase: gatAX.
- L-Formylkynurenine <=> Formylanthranilate. L-Formylkynurenine + H2O <=> Formylanthranilate + L-Alanine (R03936, EC 3.7.1.3). Catalysed by kynureninase: kynU.
- Anthranilate <=> L-Kynurenine. L-Kynurenine + H2O <=> Anthranilate + L-Alanine (R00987, EC 3.7.1.3). Catalysed by kynureninase: kynU.
- 3-Hydroxyanthranilate <=> Cinnavalininate. 2 3-Hydroxyanthranilate + 4 Oxygen <=> Cinnavalininate + 2 Superoxide + 2 Hydrogen peroxide + 2 H+ (R02670, EC 1.11.1.21, 1.11.1.6). Catalysed by catalase: DYGSA30_08180, katA (DYGSA30_23940), DYGSA30_42600; catalase-peroxidase: katG.
- Nicotinate D-ribonucleotide <=> Nicotinate. Nicotinate D-ribonucleotide + Diphosphate + ADP + Orthophosphate <=> Nicotinate + 5-Phospho-alpha-D-ribose 1-diphosphate + ATP + H2O + H+ (R01724, EC 6.3.4.21). Catalysed by nicotinate phosphoribosyltransferase: pncB (DYGSA30_23650).
- Nicotinate <=> Nicotinamide. Nicotinamide + H2O <=> Nicotinate + Ammonia (R01268, EC 3.5.1.19). Catalysed by nicotinamidase/pyrazinamidase: pncA (DYGSA30_15460).
- Nicotinate D-ribonucleotide <=> Deamino-NAD+. Deamino-NAD+ + H2O <=> AMP + Nicotinate D-ribonucleotide (R03004, EC 3.6.1.22, 3.6.1.9). Catalysed by NAD+ diphosphatase: DYGSA30_03680; nucleoside triphosphate diphosphatase: mazG.
- Nicotinate D-ribonucleotide <=> Nicotinate D-ribonucleoside. Nicotinate D-ribonucleotide + H2O <=> Nicotinate D-ribonucleoside + Orthophosphate (R03346, EC 3.1.3.5). Catalysed by 5'-nucleotidase: DYGSA30_25610; 5'/3'-nucleotidase: surE.
- NAD+ <=> NADP+. ATP + NAD+ <=> ADP + NADP+ (R00104, EC 2.7.1.23). Catalysed by NAD+ kinase: nadK (DYGSA30_25600).
- NAD+ <=> NADP+. NADPH + NAD+ + H+ <=> NADP+ + NADH + H+ (R13176, EC 7.1.1.1). Catalysed by proton-translocating NAD(P)+ transhydrogenase subunit alpha: DYGSA30_42510, DYGSA30_42550; proton-translocating NAD(P)+ transhydrogenase subunit beta: DYGSA30_42500.
- dGDP <=> dGTP. dGTP + Pyruvate <=> dGDP + Phosphoenolpyruvate (R01858, EC 2.7.1.40). Catalysed by pyruvate kinase: pykA.
- dGDP <=> dGMP. ATP + dGMP <=> ADP + dGDP (R02090, EC 2.7.4.8). Catalysed by guanylate kinase: gmk.
- dCDP <=> dCMP. ATP + dCMP <=> ADP + dCDP (R01665, EC 2.7.4.25). Catalysed by CMP/dCMP kinase: cmk.
- 4-Methyl-2-oxopentanoate <=> L-Leucine. L-Leucine + H2O + NAD+ <=> 4-Methyl-2-oxopentanoate + Ammonia + NADH + H+ (R01088, EC 1.4.1.9). Catalysed by leucine dehydrogenase: leu.
- Links Enzyme N6-(lipoyl)lysine + 4-Methyl-2-oxopentanoate and [Dihydrolipoyllysine-residue (2-methylpropanoyl)transferase] S-(3-methylbutanoyl)dihydrolipoyllysine. 4-Methyl-2-oxopentanoate + Enzyme N6-(lipoyl)lysine <=> [Dihydrolipoyllysine-residue (2-methylpropanoyl)transferase] S-(3-methylbutanoyl)dihydrolipoyllysine + CO2 (R01702, EC 1.2.4.4). Catalysed by 2-oxoisovalerate dehydrogenase E1 component subunit alpha: pdhA; 2-oxoisovalerate dehydrogenase E1 component subunit beta: pdhB_2; 2-oxoisovalerate dehydrogenase E1 component: DYGSA30_25660.
- L-Alanine <=> Pyruvate. L-Alanine + NAD+ + H2O <=> Pyruvate + Ammonia + NADH + H+ (R00396, EC 1.4.1.1). Catalysed by alanine dehydrogenase: DYGSA30_37290.
- L-Alanine <=> D-Alanine (R00401, EC 5.1.1.1). Catalysed by alanine racemase: alr (DYGSA30_21030).
- Formate <=> CO2. Formate + NAD+ <=> H+ + CO2 + NADH (R00519, EC 1.17.1.9). Catalysed by formate dehydrogenase: DYGSA30_05230; formate dehydrogenase major subunit: fdsA (DYGSA30_33880); formate dehydrogenase iron-sulfur subunit: fdsB (DYGSA30_33870); formate dehydrogenase subunit delta: DYGSA30_33900; formate dehydrogenase subunit gamma: DYGSA30_33860.
- 4-Guanidinobutanamide <=> 4-Guanidinobutanoate. 4-Guanidinobutanamide + H2O <=> 4-Guanidinobutanoate + Ammonia (R03180, EC 3.5.1.4). Catalysed by amidase: gatAX.
- L-Arginine <=> D-Arginine (R00567, EC 5.1.1.10). Catalysed by amino-acid racemase: DYGSA30_10130.
- Indole <=> L-Tryptophan. L-Serine + Indole <=> L-Tryptophan + H2O (R00674, EC 4.2.1.20). Catalysed by tryptophan synthase alpha chain: trpA; tryptophan synthase beta chain: trpB.
- Pyridoxal phosphate <=> Pyridoxamine phosphate. Pyridoxamine phosphate + H2O + Oxygen <=> Pyridoxal phosphate + Ammonia + Hydrogen peroxide (R00277, EC 1.4.3.5). Catalysed by pyridoxamine 5'-phosphate oxidase: pdxH.
- D-Glucono-1,5-lactone <=> D-Glucose. D-Glucose + Quinone <=> D-Glucono-1,5-lactone + Hydroquinone (R00305, EC 1.1.5.9). Catalysed by glucose dehydrogenase: DYGSA30_36070.
- D-Glucono-1,5-lactone <=> D-Glucose. D-Glucose + Ubiquinone <=> D-Glucono-1,5-lactone + Ubiquinol (R06620, EC 1.1.5.2). Catalysed by quinoprotein glucose dehydrogenase: gcd_1 (DYGSA30_25880), gcd_2 (DYGSA30_37960).
- D-Gluconic acid <=> 6-Phospho-D-gluconate. ATP + D-Gluconic acid <=> ADP + 6-Phospho-D-gluconate (R01737, EC 2.7.1.12). Catalysed by gluconokinase: DYGSA30_36090.
- O-Phospho-L-serine <=> L-Cysteine. O-Phospho-L-serine + Hydrogen sulfide <=> L-Cysteine + Orthophosphate (R07274, EC 2.5.1.47). Catalysed by cysteine synthase: cysK_1, cysK_2.
- Tryptamine <=> Indole-3-acetaldehyde. Tryptamine + H2O + Oxygen <=> Indole-3-acetaldehyde + Ammonia + Hydrogen peroxide (R02173, EC 1.4.3.4). Catalysed by monoamine oxidase: DYGSA30_32980.
- Thymidine <=> dTMP. ATP + Thymidine <=> ADP + dTMP (R01567, EC 2.7.1.21). Catalysed by thymidine kinase: tdk (DYGSA30_02820).
- dTTP <=> dTMP. dTTP + H2O <=> dTMP + Diphosphate (R11323, EC 3.6.1.9, 3.6.1.-). Catalysed by nucleoside triphosphate diphosphatase: mazG; nucleoside triphosphate pyrophosphatase: DYGSA30_20620.
- dTMP <=> Thymine. dTMP + H2O <=> Thymine + 2-Deoxy-D-ribose 1-phosphate (R12956, EC 3.2.2.10). Catalysed by pyrimidine/purine-5'-nucleotide nucleosidase: DYGSA30_19390.
- Thymidine <=> dTMP. dTMP + H2O <=> Thymidine + Orthophosphate (R01569, EC 3.1.3.5). Catalysed by 5'-nucleotidase: DYGSA30_25610; 5'/3'-nucleotidase: surE.
- 7,8-Diaminononanoate <=> 8-Amino-7-(carboxyamino)nonanoate. 7,8-Diaminononanoate + CO2 <=> 8-Amino-7-(carboxyamino)nonanoate (R12933, EC 6.3.3.3). Catalysed by dethiobiotin synthetase: bioD.
- 3-Hydroxypimeloyl-CoA <=> 3-Oxopimeloyl-CoA. 3-Hydroxypimeloyl-CoA + NAD+ <=> 3-Oxopimeloyl-CoA + NADH + H+ (R05305, EC 1.1.1.35). Catalysed by 3-hydroxyacyl-CoA dehydrogenase / enoyl-CoA hydratase / 3-hydroxybutyryl-CoA epimerase: fadB_2; 3-hydroxyacyl-CoA dehydrogenase: fadB_1.
- 3-Oxopimeloyl-CoA <=> Glutaryl-CoA. 3-Oxopimeloyl-CoA + CoA <=> Glutaryl-CoA + Acetyl-CoA (R05586, EC 2.3.1.16). Catalysed by acetyl-CoA acyltransferase: fadA.
- Biotin <=> Biotinyl-5'-AMP. ATP + Biotin <=> Diphosphate + Biotinyl-5'-AMP (R01074, EC 6.3.4.15). Catalysed by BirA family transcriptional regulator, biotin operon repressor / biotin---[acetyl-CoA-carboxylase] ligase: birA (DYGSA30_15940).
- Biotinyl-5'-AMP <=> Holo-[carboxylase]. Biotinyl-5'-AMP + Apo-[carboxylase] <=> AMP + Holo-[carboxylase] (R05145, EC 6.3.4.15). Catalysed by BirA family transcriptional regulator, biotin operon repressor / biotin---[acetyl-CoA-carboxylase] ligase: birA.
- HCO3- <=> CO2. HCO3- + H+ <=> CO2 + H2O (R10092, EC 4.2.1.1). Catalysed by carbonic anhydrase: cynT_1 (DYGSA30_16130), yadF (DYGSA30_20920), cynT_2 (DYGSA30_22730), DYGSA30_32200.
- Starch <=> Dextrin. Starch <=> Dextrin + Maltose (R02112, EC 3.2.1.1). Catalysed by alpha-amylase: DYGSA30_13130.
- Starch <=> Cyclomaltodextrin (R11260, EC 2.4.1.19). Catalysed by cyclomaltodextrin glucanotransferase: amyA (DYGSA30_30770).
- Maltodextrin <=> Maltose. Maltodextrin + H2O <=> Maltose (R11262, EC 3.2.1.1). Catalysed by alpha-amylase: DYGSA30_13130.
- Maltose <=> D-Glucose. Maltose + H2O <=> 2 D-Glucose (R00028, EC 3.2.1.20). Catalysed by alpha-glucosidase: aglA.
- S-Adenosyl-L-homocysteine <=> S-Inosyl-L-homocysteine. S-Adenosyl-L-homocysteine + H2O <=> S-Inosyl-L-homocysteine + Ammonia (R00193, EC 3.5.4.28). Catalysed by 5-methylthioadenosine/S-adenosylhomocysteine deaminase: DYGSA30_21190.
- 7,8-Dihydrobiopterin <=> Biopterin. 7,8-Dihydrobiopterin + NADP+ <=> Biopterin + NADPH + H+ (R12644, EC 1.5.1.33). Catalysed by pteridine reductase: ptr1 (DYGSA30_12360).
- Tetrahydrobiopterin <=> Biopterin. Tetrahydrobiopterin + 2 NADP+ <=> Biopterin + 2 NADPH + 2 H+ (R01812, EC 1.5.1.33). Catalysed by pteridine reductase: ptr1.
- Tetrahydrobiopterin <=> 4a-Hydroxytetrahydrobiopterin. L-Phenylalanine + Tetrahydrobiopterin + Oxygen <=> L-Tyrosine + 4a-Hydroxytetrahydrobiopterin (R07211, EC 1.14.16.1). Catalysed by phenylalanine-4-hydroxylase: phhA.
- 4a-Hydroxytetrahydrobiopterin <=> Dihydrobiopterin. 4a-Hydroxytetrahydrobiopterin <=> Dihydrobiopterin + H2O (R04734, EC 4.2.1.96). Catalysed by 4a-hydroxytetrahydrobiopterin dehydratase: phhB (DYGSA30_28020).
- Tetrahydrobiopterin <=> 7,8-Dihydrobiopterin. Tetrahydrobiopterin + NADP+ <=> 7,8-Dihydrobiopterin + NADPH + H+ (R11765, EC 1.5.1.3, 1.5.1.33). Catalysed by dihydrofolate reductase: folA; pteridine reductase: ptr1.
- Naringenin 7-O-beta-D-glucoside <=> Naringin. Naringin + H2O <=> Naringenin 7-O-beta-D-glucoside + beta-L-Rhamnose (R13064, EC 3.2.1.40). Catalysed by alpha-L-rhamnosidase: DYGSA30_04780.
- Naringenin <=> Naringenin 7-O-beta-D-glucoside. Naringenin 7-O-beta-D-glucoside + H2O <=> Naringenin + beta-D-Glucose (R13081, EC 3.2.1.21). Catalysed by beta-glucosidase: DYGSA30_29270, celD, bglS; beta-glucosidase: DYGSA30_12600.
- Tyramine <=> 4-Hydroxyphenylacetaldehyde. Tyramine + H2O + Oxygen <=> 4-Hydroxyphenylacetaldehyde + Ammonia + Hydrogen peroxide (R02382, EC 1.4.3.4). Catalysed by monoamine oxidase: DYGSA30_32980.
- (S)-4-Hydroxymandelonitrile <=> Dhurrin. Dhurrin + H2O <=> (S)-4-Hydroxymandelonitrile + beta-D-Glucose (R10035, EC 3.2.1.21). Catalysed by beta-glucosidase: DYGSA30_29270, celD, bglS; beta-glucosidase: DYGSA30_12600.
- N-Acylsphingosine <=> Glucosylceramide. Glucosylceramide + H2O <=> D-Glucose + N-Acylsphingosine (R01498, EC 3.2.1.45). Catalysed by glucosylceramidase: DYGSA30_04410.
- Reduced FMN <=> Dimethylbenzimidazole. Reduced FMN + Oxygen <=> Dimethylbenzimidazole + D-Erythrose 4-phosphate + H2O (R09083, EC 1.13.11.79). Catalysed by 5,6-dimethylbenzimidazole synthase: DYGSA30_34530.
- Formaldehyde <=> S-(Hydroxymethyl)glutathione. Glutathione + Formaldehyde <=> S-(Hydroxymethyl)glutathione (R06982, EC 4.4.1.22). Catalysed by S-(hydroxymethyl)glutathione synthase: gfa (DYGSA30_09670).
- S-(Hydroxymethyl)glutathione <=> S-Formylglutathione. S-(Hydroxymethyl)glutathione + NAD+ <=> S-Formylglutathione + NADH + H+ (R06983, EC 1.1.1.284). Catalysed by S-(hydroxymethyl)glutathione dehydrogenase / alcohol dehydrogenase: DYGSA30_09660, frmA.
- S-Formylglutathione <=> Formate. S-Formylglutathione + H2O <=> Formate + Glutathione (R00527, EC 3.1.2.12). Catalysed by S-formylglutathione hydrolase: DYGSA30_20750.
- Molybdoenzyme molybdenum cofactor <=> Guanylyl molybdenum cofactor. Molybdoenzyme molybdenum cofactor + GTP <=> Guanylyl molybdenum cofactor + Diphosphate (R11581, EC 2.7.7.77). Catalysed by molybdenum cofactor guanylyltransferase: DYGSA30_28870.
- Molybdoenzyme molybdenum cofactor <=> Cytidylyl molybdenum cofactor. Molybdoenzyme molybdenum cofactor + CTP <=> Cytidylyl molybdenum cofactor + Diphosphate (R11582, EC 2.7.7.76). Catalysed by molybdenum cofactor cytidylyltransferase: DYGSA30_28840.
- Dopamine <=> 3,4-Dihydroxyphenylacetaldehyde. Dopamine + H2O + Oxygen <=> 3,4-Dihydroxyphenylacetaldehyde + Ammonia + Hydrogen peroxide (R04300, EC 1.4.3.4). Catalysed by monoamine oxidase: DYGSA30_32980.
- 3-Methoxytyramine <=> 3-Methoxy-4-hydroxyphenylacetaldehyde. 3-Methoxytyramine + H2O + Oxygen <=> 3-Methoxy-4-hydroxyphenylacetaldehyde + Hydrogen peroxide + Ammonia (R04890, EC 1.4.3.4). Catalysed by monoamine oxidase: DYGSA30_32980.
- Propanoate <=> Propanoyl-CoA. ATP + Propanoate + CoA <=> AMP + Diphosphate + Propanoyl-CoA (R00925, EC 6.2.1.1, 6.2.1.17). Catalysed by acetyl-CoA synthetase: acsA; propionyl-CoA synthetase: prpE (DYGSA30_22020).
- D-Galactosamine 6-phosphate <=> D-Tagatose 6-phosphate. D-Galactosamine 6-phosphate + H2O <=> D-Tagatose 6-phosphate + Ammonia (R08365, EC 3.5.99.-). Catalysed by D-galactosamine 6-phosphate deaminase/isomerase: agaS (DYGSA30_21700).
- D-Tagatose 6-phosphate <=> D-Tagatose 1,6-bisphosphate. D-Tagatose 6-phosphate + ATP <=> D-Tagatose 1,6-bisphosphate + ADP (R03236, EC 2.7.1.11, 2.7.1.144). Catalysed by tagatose 6-phosphate kinase: lacC (DYGSA30_21720); ATP-dependent phosphofructokinase / diphosphate-dependent phosphofructokinase: pfkA.
- myo-Inositol 4-phosphate <=> myo-Inositol. myo-Inositol 4-phosphate + H2O <=> myo-Inositol + Orthophosphate (R01186, EC 3.1.3.25). Catalysed by myo-inositol-1(or 4)-monophosphatase: suhB.
- N-Carbamoylputrescine <=> Putrescine. N-Carbamoylputrescine + H2O <=> Putrescine + CO2 + Ammonia (R01152, EC 3.5.1.53). Catalysed by N-carbamoylputrescine amidase: DYGSA30_28090.
- 4-Aminobutyraldehyde <=> 4-Aminobutanoate. 4-Aminobutyraldehyde + NADP+ + H2O <=> 4-Aminobutanoate + NADPH + H+ (R01986, EC 1.2.1.3). Catalysed by aldehyde dehydrogenase (NAD+): DYGSA30_13460.
- 4-Aminobutyraldehyde <=> 4-Aminobutanoate. 4-Aminobutyraldehyde + NAD+ + H2O <=> 4-Aminobutanoate + NADH + H+ (R02549, EC 1.2.1.3). Catalysed by aldehyde dehydrogenase (NAD+): DYGSA30_13460.
- L-Noradrenaline <=> 3,4-Dihydroxymandelaldehyde. L-Noradrenaline + H2O + Oxygen <=> 3,4-Dihydroxymandelaldehyde + Ammonia + Hydrogen peroxide (R02532, EC 1.4.3.4). Catalysed by monoamine oxidase: DYGSA30_32980.
- 3,4-Dihydroxymandelaldehyde <=> L-Adrenaline. L-Adrenaline + H2O + Oxygen <=> 3,4-Dihydroxymandelaldehyde + Methylamine + Hydrogen peroxide (R02919, EC 1.4.3.4). Catalysed by monoamine oxidase: DYGSA30_32980.
- L-Metanephrine <=> 3-Methoxy-4-hydroxyphenylglycolaldehyde. L-Metanephrine + H2O + Oxygen <=> 3-Methoxy-4-hydroxyphenylglycolaldehyde + Hydrogen peroxide + Methylamine (R04894, EC 1.4.3.4). Catalysed by monoamine oxidase: DYGSA30_32980.
- 3,4-Dihydroxymandelaldehyde <=> 3,4-Dihydroxyphenylethyleneglycol. 3,4-Dihydroxyphenylethyleneglycol + NAD+ <=> 3,4-Dihydroxymandelaldehyde + NADH + H+ (R04880, EC 1.1.1.1). Catalysed by S-(hydroxymethyl)glutathione dehydrogenase / alcohol dehydrogenase: DYGSA30_09660, frmA.
- L-Normetanephrine <=> 3-Methoxy-4-hydroxyphenylglycolaldehyde. L-Normetanephrine + H2O + Oxygen <=> 3-Methoxy-4-hydroxyphenylglycolaldehyde + Ammonia + Hydrogen peroxide (R04893, EC 1.4.3.4). Catalysed by monoamine oxidase: DYGSA30_32980.
- L-Glutamate 5-semialdehyde <=> L-Glutamate. L-Glutamate 5-semialdehyde + NAD+ + H2O <=> L-Glutamate + NADH + H+ (R00245, EC 1.2.1.88). Catalysed by RHH-type transcriptional regulator, proline utilization regulon repressor / proline dehydrogenase / delta 1-pyrroline-5-carboxylate dehydrogenase: putA.
- 3'-Phosphoadenylyl sulfate <=> Adenylyl sulfate. 3'-Phosphoadenylyl sulfate + H2O <=> Adenylyl sulfate + Orthophosphate (R00508, EC 3.1.3.7). Catalysed by 3'(2'), 5'-bisphosphate nucleotidase: cysQ (DYGSA30_18660).
- Parapyruvate <=> Pyruvate. Parapyruvate <=> 2 Pyruvate (R00008, EC 4.1.3.17). Catalysed by 4-hydroxy-4-methyl-2-oxoglutarate aldolase: DYGSA30_06770.
- Raffinose <=> Sucrose. Raffinose + H2O <=> D-Galactose + Sucrose (R01103, EC 3.2.1.22). Catalysed by alpha-galactosidase: galA (DYGSA30_15350), DYGSA30_46380.
- Melibiose <=> D-Glucose. Melibiose + H2O <=> D-Galactose + D-Glucose (R01101, EC 3.2.1.22). Catalysed by alpha-galactosidase: galA, DYGSA30_46380.
- D-Gal alpha 1->6D-Gal alpha 1->6D-Glucose <=> D-Galactose. D-Gal alpha 1->6D-Gal alpha 1->6D-Glucose + H2O <=> D-Galactose + Melibiose (R05549, EC 3.2.1.22). Catalysed by alpha-galactosidase: galA, DYGSA30_46380.
- Raffinose <=> Stachyose. Stachyose + H2O <=> Raffinose + D-Galactose (R03634, EC 3.2.1.22). Catalysed by alpha-galactosidase: galA, DYGSA30_46380.
- sn-Glycerol 3-phosphate <=> Glycerone phosphate. sn-Glycerol 3-phosphate + NAD+ <=> Glycerone phosphate + NADH + H+ (R00842, EC 1.1.1.94). Catalysed by glycerol-3-phosphate dehydrogenase (NAD(P)+): gpsA (DYGSA30_02630).
- sn-Glycerol 3-phosphate <=> Glycerone phosphate. sn-Glycerol 3-phosphate + NADP+ <=> Glycerone phosphate + NADPH + H+ (R00844, EC 1.1.1.94). Catalysed by glycerol-3-phosphate dehydrogenase (NAD(P)+): gpsA.
- sn-Glycerol 3-phosphate <=> Glycerol. ATP + Glycerol <=> ADP + sn-Glycerol 3-phosphate (R00847, EC 2.7.1.30). Catalysed by glycerol kinase: glpK (DYGSA30_14000).
- sn-Glycerol 3-phosphate <=> Glycerone phosphate. sn-Glycerol 3-phosphate + FAD <=> Glycerone phosphate + FADH2 (R00848, EC 1.1.5.3). Catalysed by glycerol-3-phosphate dehydrogenase: glpD (DYGSA30_13980).
- 1-Organyl-2-lyso-sn-glycero-3-phosphocholine <=> 1-Radyl-2-acyl-sn-glycero-3-phosphocholine. 1-Radyl-2-acyl-sn-glycero-3-phosphocholine + H2O <=> 1-Organyl-2-lyso-sn-glycero-3-phosphocholine + Carboxylate (R07387, EC 3.1.1.4). Catalysed by phospholipase A1/A2: pldA.
- 1,2-Diacyl-sn-glycerol <=> Phosphatidate. ATP + 1,2-Diacyl-sn-glycerol <=> ADP + Phosphatidate (R02240, EC 2.7.1.107). Catalysed by diacylglycerol kinase (ATP): dgkA (DYGSA30_18830).
- N-Acetyl-D-glucosamine 6-phosphate <=> D-Glucosamine 6-phosphate. N-Acetyl-D-glucosamine 6-phosphate + H2O <=> D-Glucosamine 6-phosphate + Acetate (R02059, EC 3.5.1.25). Catalysed by N-acetylglucosamine-6-phosphate deacetylase: nagA (DYGSA30_10460).
- 3-(Methylthio)propanoate <=> 1,2-Dihydroxy-5-(methylthio)pent-1-en-3-one. 1,2-Dihydroxy-5-(methylthio)pent-1-en-3-one + Oxygen <=> 3-(Methylthio)propanoate + Formate + CO (R07363, EC 1.13.11.53). Catalysed by 1,2-dihydroxy-3-keto-5-methylthiopentene dioxygenase: mtnD.
- Phytic acid <=> Inositol 1,2,3,5,6-pentakisphosphate. Phytic acid + H2O <=> Inositol 1,2,3,5,6-pentakisphosphate + Orthophosphate (R03372, EC 3.1.3.26). Catalysed by 4-phytase / acid phosphatase: DYGSA30_40520.
- Lactosylceramide <=> Globotriaosylceramide. H2O + Globotriaosylceramide <=> D-Galactose + Lactosylceramide (R05961, EC 3.2.1.22). Catalysed by alpha-galactosidase: galA, DYGSA30_46380.
- Globotriaosylceramide <=> Globoside. H2O + Globoside <=> N-Acetyl-D-galactosamine + Globotriaosylceramide (R05963, EC 3.2.1.52). Catalysed by hexosaminidase: DYGSA30_10530, DYGSA30_29260, DYGSA30_29800.
- GM3 <=> GM2. GM2 + H2O <=> GM3 + N-Acetyl-D-galactosamine (R06004, EC 3.2.1.52). Catalysed by hexosaminidase: DYGSA30_10530, DYGSA30_29260, DYGSA30_29800.
- CDP-diacylglycerol <=> Phosphatidylglycerophosphate. CDP-diacylglycerol + sn-Glycerol 3-phosphate <=> CMP + Phosphatidylglycerophosphate (R01801, EC 2.7.8.5). Catalysed by CDP-diacylglycerol---glycerol-3-phosphate 3-phosphatidyltransferase: pgsA (DYGSA30_27960).
- Phosphatidylglycerophosphate <=> Phosphatidylglycerol. Phosphatidylglycerophosphate + H2O <=> Phosphatidylglycerol + Orthophosphate (R02029, EC 3.1.3.27). Catalysed by phosphatidylglycerophosphatase A: DYGSA30_17730.
- Cardiolipin <=> Phosphatidylglycerol. 2 Phosphatidylglycerol <=> Cardiolipin + Glycerol (R07390, EC 2.7.8.-). Catalysed by cardiolipin synthase A/B: clsA (DYGSA30_15530), DYGSA30_37380.
- Cardiolipin <=> Phosphatidylglycerol. Phosphatidylglycerol + Phosphatidylethanolamine <=> Cardiolipin + Ethanolamine (R11062, EC 2.7.8.-). Catalysed by cardiolipin synthase C: DYGSA30_08450.
- D-Glucose 6-phosphate <=> D-Glucose. ATP + D-Glucose <=> ADP + D-Glucose 6-phosphate (R00299, EC 2.7.1.2). Catalysed by glucokinase: glk_1, glk_2, glk_3, glk_4.
- D-Glucose 6-phosphate <=> D-Fructose 6-phosphate (R00771, EC 5.3.1.9). Catalysed by glucose-6-phosphate isomerase: pgi.
- Lactosylceramide sulfate <=> Gangliotriaosylceramide-II3 sulfate. Gangliotriaosylceramide-II3 sulfate + H2O <=> Lactosylceramide sulfate + N-Acetyl-D-galactosamine (R12963, EC 3.2.1.52). Catalysed by hexosaminidase: DYGSA30_10530, DYGSA30_29260, DYGSA30_29800.
- Glutathione <=> Cys-Gly. Glutathione + H2O <=> Cys-Gly + L-Glutamate (R00494, EC 3.4.19.13). Catalysed by gamma-glutamyltranspeptidase / glutathione hydrolase: ggt (DYGSA30_43350).
- Cys-Gly <=> Glycine + L-Cysteine. Cys-Gly + H2O <=> L-Cysteine + Glycine (R00899, EC 3.4.11.1, 3.4.11.2). Catalysed by leucyl aminopeptidase: DYGSA30_14170, pepA (DYGSA30_17250); aminopeptidase N: pepN_2 (DYGSA30_09970).
- Glutathione <=> (5-L-Glutamyl)-L-amino acid. Glutathione + L-Amino acid <=> Cys-Gly + (5-L-Glutamyl)-L-amino acid (R01262, EC 2.3.2.2). Catalysed by gamma-glutamyltranspeptidase / glutathione hydrolase: ggt.
- Glutathione <=> R-S-Glutathione. RX + Glutathione <=> Halide + R-S-Glutathione (R03522, EC 2.5.1.18). Catalysed by glutathione S-transferase: DYGSA30_02030, DYGSA30_02960, DYGSA30_05880, DYGSA30_10930, DYGSA30_13220, DYGSA30_14420, DYGSA30_20650, attY (DYGSA30_29400), DYGSA30_31620, gst14 (DYGSA30_34170).
- R-S-Glutathione <=> R-S-Cysteinylglycine. R-S-Glutathione + H2O <=> R-S-Cysteinylglycine + L-Glutamate (R03916, EC 2.3.2.2). Catalysed by gamma-glutamyltranspeptidase / glutathione hydrolase: ggt.
- R-S-Cysteinylglycine <=> S-Substituted L-cysteine. R-S-Cysteinylglycine + H2O <=> S-Substituted L-cysteine + Glycine (R04951, EC 3.4.11.1, 3.4.11.2). Catalysed by leucyl aminopeptidase: DYGSA30_14170, pepA; aminopeptidase N: pepN_2.
- Glutathione disulfide <=> Glutathione. 2 Glutathione + NADP+ <=> Glutathione disulfide + NADPH + H+ (R00115, EC 1.8.1.7). Catalysed by glutathione reductase (NADPH): DYGSA30_20880.
- Glutathione disulfide <=> Glutathione. Hydrogen peroxide + 2 Glutathione <=> Glutathione disulfide + 2 H2O (R00274, EC 1.11.1.9). Catalysed by glutathione peroxidase: DYGSA30_23690.
- Glutathione disulfide <=> Glutathione. 2 Glutathione + ROOH <=> Glutathione disulfide + H2O + ROH (R12578, EC 1.11.1.27). Catalysed by glutaredoxin/glutathione-dependent peroxiredoxin: DYGSA30_27420.
- L-Fuculose 1-phosphate <=> Glycerone phosphate. L-Fuculose 1-phosphate <=> Glycerone phosphate + (S)-Lactaldehyde (R02262, EC 4.1.2.17). Catalysed by L-fuculose-phosphate aldolase: DYGSA30_46210.
- L-Fucose <=> L-Fucono-1,5-lactone. L-Fucose + NAD+ <=> L-Fucono-1,5-lactone + NADH + H+ (R08926, EC 1.1.1.122). Catalysed by D-threo-aldose 1-dehydrogenase: DYGSA30_29220.
- L-Fucono-1,5-lactone <=> L-Fuconate. L-Fucono-1,5-lactone + H2O <=> L-Fuconate (R10689, EC 3.1.1.120). Catalysed by L-fucono-1,5-lactonase: DYGSA30_29210.
- Nitroalkane <=> Nitrite. Ethylnitronate + Oxygen + Reduced FMN <=> Acetaldehyde + Nitrite + FMN + H2O (R00025, EC 1.13.12.16). Catalysed by nitronate monooxygenase: DYGSA30_20580.
- Peptide <=> L-Proline. Peptide + H2O <=> L-Proline + Peptide (R00135, EC 3.4.11.5). Catalysed by proline iminopeptidase: pip_1 (DYGSA30_08440), pip_2 (DYGSA30_19550), DYGSA30_41120.
- 4-Carboxy-4-hydroxy-2-oxoadipate <=> Oxaloacetate. 4-Carboxy-4-hydroxy-2-oxoadipate <=> Oxaloacetate + Pyruvate (R00350, EC 4.1.3.17). Catalysed by 4-hydroxy-4-methyl-2-oxoglutarate aldolase: DYGSA30_06770.
- 4-Hydroxy-2-oxoglutarate <=> Glyoxylate. 4-Hydroxy-2-oxoglutarate <=> Pyruvate + Glyoxylate (R00470, EC 4.1.3.42). Catalysed by 2-dehydro-3-deoxyphosphogluconate aldolase / (4S)-4-hydroxy-2-oxoglutarate aldolase: kdgA.

This pathway is Metabolic pathways - Dyella sp. GSA-30.
KEGG pathway dyg01100
